AGORA2 Staphylococcus aureus subsp aureus 112808A: Pyrimidine catabolism
Organism: Staphylococcus aureus subsp aureus 112808A
10 reactions and 4 genes.

1. DCMP Deaminase (DCMPDA), EC 3.5.4.12
   dCMP + H2O + H+ ⇌ dUMP + Ammonium  (cytosol)
   Genes: M140OLGA_RS10390

2. 5-Nucleotidase (dUMP) (NTD1), EC 3.1.3.5, 3.1.3.89
   dUMP + H2O → Deoxyuridine + phosphate  (cytosol)
   Genes: M140OLGA_RS07640

3. 5-Nucleotidase (UMP) (NTD2), EC 3.1.3.5
   H2O + UMP → phosphate + Uridine  (cytosol)
   Genes: M140OLGA_RS07640

4. Pyrimidine-Nucleoside Phosphorylase (Uracil) (PYNP2r), EC 2.4.2.2, 2.4.2.3
   phosphate + Uridine ⇌ alpha-D-Ribose 1-phosphate + uracil  (cytosol)
   Genes: M140OLGA_RS05010

5. pyrimidine nucleoside phosphorylase cytosine (PYNP1r), EC 2.4.2.2
   cytosine + alpha-D-Ribose 1-phosphate ⇌ Cytidine + phosphate  (cytosol)
   Genes: M140OLGA_RS05010

6. Cytidine Deaminase (CYTD), EC 3.5.4.5
   Cytidine + H2O + H+ → Ammonium + Uridine  (cytosol)
   Genes: M140OLGA_RS10290

7. 5-Nucleotidase (dCMP) (NTD3), EC 3.1.3.5, 3.1.3.89
   dCMP + H2O → Deoxycytidine + phosphate  (cytosol)
   Genes: M140OLGA_RS07640

8. Deoxycytidine Deaminase (DCYTD), EC 3.5.4.5
   Deoxycytidine + H2O + H+ → Deoxyuridine + Ammonium  (cytosol)
   Genes: M140OLGA_RS10290

9. 5-Nucleotidase (CMP) (NTD4), EC 3.1.3.5, 3.1.3.91
   CMP + H2O → Cytidine + phosphate  (cytosol)
   Genes: M140OLGA_RS07640

10. 5-Nucleotidase (dTMP) (NTD5), EC 3.1.3.35, 3.1.3.5, 3.1.3.89
   dTMP + H2O → phosphate + Thymidine  (cytosol)
   Genes: M140OLGA_RS07640

Genes: M140OLGA_RS10290, M140OLGA_RS10390, M140OLGA_RS07640, M140OLGA_RS05010